Exchange and demand reactions in an organism or community that the file does not name
Subsystem of E3R11 (sirno/niche_expansion_data), a genome-scale metabolic model of an organism or community that the file does not name. It holds 258 reactions.

Boundary reactions, extracellular space, both ways: D-Glucose; H2O; 1,4-alpha-D-glucan; 2',3'-Cyclic AMP; 2',3'-Cyclic CMP; 2',3'-Cyclic GMP; 2',3'-Cyclic UMP; H+; 2 Hydroxymethyl phenol; 3,4-Dihydroxybenzoate; L-Leucine; 3'-AMP; 3'-cmp; 3'-GMP; 3-Methylbutanoic acid; L-alanine-D-glutamate-meso-2,6-diaminoheptanedioate; 3'-UMP; 4-Hydroxybenzaldehyde; 4-Hydroxy-benzyl alcohol; 4-Hydroxyphenylacetaldehyde; L-Alanine; Chloride; L-alanine-D-glutamate-meso-2,6-diaminoheptanedioate-D-alanine; L-Arabinose; 4-Aminobutanoate; Acetoacetate; Acetaldehyde; N-Acetyl-D-galactosamine 1-phosphate; N-Acetyl-D-glucosamine 1-phosphate; N-Acetyl-D-glucosamine; Acetate; Choline; N-Acetyl-D-mannosamine; N-Acetylmuramate; N-Acetylneuraminate; Phosphate; O-Acetyl-L-serine; R Acetoin; Adenosine; Inosine; Ammonium; Adenine; Agmatine; L-Malate; D-Alanyl-D-alanine; L-Asparagine; L-Cysteine; D-Alanine; L-Glutamine; Glycine; L-Serine; L-Threonine; L-Arginine; AMP; Cys-Gly; Maltose; Maltotriose; N-Acetyl-D-glucosamine(anhydrous)N-Acetylmuramic acid; D Arabinose; Fe3+; Arbutin; L-Lysine; Ornithine; L-Aspartate; L-Phenylalanine; Arsenite; Arsenate; Potassium; L-Proline; Cellobiose; Methanol; Butanesulfonate; Butyrate (n-C4:0); Benzaldehyde; Benzoate; Calcium; Choline sulfate; N,N'-diacetylchitobiose; Citrate; Magnesium; Mn2+; Co2+; Zinc; Succinate; Formate; Cold adapted KDO(2)-lipid (A); Oxalate; CMP; CO2; L-Carnitine; Cu2+; Cu+; O2; L-Glutamate; Cytidine; Deoxyadenosine; Deoxyinosine; DAMP; Decanoate (n-C10:0); DCMP; Deoxycytidine; Dodecanoate (n-C12:0); DGMP; Deoxyguanosine; DIMP; D-Lactate; Dimethyl sulfide; Dimethyl sulfoxide; DTMP; DUMP; Deoxyuridine; Hexadecanoate (n-C16:0); Hexadecenoate (n-C16:1); Octadecanoate (n-C18:0); Octadecenoate (n-C18:1); Tetradecanoate (n-C14:0); Ethanolamine; Ethanol; H2; Formaldehyde; Fe2+; Fe(III)dicitrate; Enterochelin; Fe-enterobactin; Formamide; Folate; D-Fructose; D-Fructuronate; Fumarate; D-Glucose 1-phosphate; Sn-Glycero-3-phosphocholine; Sn-Glycero-3-phosphoethanolamine; Glycerophosphoglycerol; Sn-Glycero-3-phospho-1-inositol; Glycerophosphoserine; Alpha-D-Galactose 1-phosphate; Galactomannan(n=4 repeat units mannose, alpha-1,4 man); Galactomannan(n=6 repeat units mannose, alpha-1,4 man); Galactitol; D-Glucosamine; Reduced glutathione; D-Gluconate; Glucomannan (n=4 repeat units, glc beta-1,4 man); Glucomannan (n=6 repeat units, glc beta-1,4 man); D-Glucuronate 1-phosphate; D-Glucuronate; Glycerol 3-phosphate; D-Glyceraldehyde; Glycine betaine; Glycerol 2-phosphate.
Boundary reactions, extracellular space, both ways: Glycolate; Glycerol; 4-Amino-4-deoxy-L-arabinose modified core oligosaccharide lipid A (G. metallireducens, variant 1); GMP; Guanosine; Hydrogen peroxide; Guanine; Hydrogen sulfide; Protoheme; L-Histidine; L-Homoserine; 4-Hydroxyphenylacetate; Hydroquinone; Hypoxanthine; Hexanoate (n-C6:0); Taurine; L-Isoleucine; IMP; Indole; Myo-Inositol; KDO(2)-lipid IV(A); Lactose; L-alanine-D-glutamate; L-alanine-L-glutamate; KDO(2)-lipid (A); L-Lactate; Maltoheptaose; Maltohexaose; Maltopentaose; Maltotetraose; D-Mannose; 2(alpha-D-Mannosyl)-D-glycerate; Melibiose; L-Methionine; L Methionine S oxide; L methionine R oxide; D-Mannitol; Molybdate; Undecaprenyl diphosphate; Methanesulfonate; Nitrous oxide; Nicotinate; NMN; Nitrite; UMP; N Ribosylnicotinamide C11H15N2O5; Nitrate; Nitric oxide; Uridine; Octanoate (n-C8:0); Phenylacetaldehyde; (R)-Pantothenate; Propanal; Propionate (n-C3:0); Phenylpropanoate; L-Prolinylglycine; O-Phospho-L-serine; Putrescine; Pyridoxine; Pyruvate; Quinate; UDPglucose; Sulfate; L-Tryptophan; L-Tyrosine; L-Valine; Alpha-D-Ribose 5-phosphate; Spermidine; UDPgalactose; Urea; D-Ribose; Salmochelin-S4-Fe-III; Salmochelin-S4; Salicin; D-Sorbitol; Sulfite; Sulfur; Sucrose; D-tartrate; Tetrathionate; Thiamin; Thymidine; L-Threonine O-3-phosphate; Trimethylamine; Trimethylamine N-oxide; Toluene; Trehalose; Thiosulfate; Tetradecenoate (n-C14:1); Tyramine; Phosphotyrosine; UDP-N-acetyl-D-glucosamine; Undecaprenyl phosphate; UDP-N-acetyl-D-galactosamine; UDP-D-glucuronate; Uracil; Xanthine; Xanthosine 5'-phosphate; Xanthosine; L-Xylulose.
Boundary reactions, cytosol, leaves the system: 2-Octaprenyl-6-hydroxyphenol; 4-Hydroxy-benzyl alcohol; 5'-deoxyribose; Bis-molybdopterin guanine dinucleotide; Heme O; 4-hydroxy-5-methyl-3(2H)-furanone; Lipoate (protein bound); Siroheme.